curated_model_2017_09_19_13:24:49 (gulermalaria/iPfal17_curation): Reactions with no subsystem (part 2 of 2)
Organism: an organism or community that the file does not name
332 reactions and 223 genes.

134. acetyl-CoA C-acyltransferase (KAT6)
   3 Oxotetradecanoyl CoA + Coenzyme_A → Acetyl_CoA + Dodecanoyl CoA n C120CoA  (cytoplasm)
   Genes: PF14_0484

135. acoa_prod5
   Dodecanoyl CoA n C120CoA → Acyl-CoA  (cytoplasm)

136. acetyl-CoA C-acyltransferase (KAT7)
   3 Oxohexadecanoyl CoA + Coenzyme_A → Acetyl_CoA + Tetradecanoyl CoA n C140CoA  (cytoplasm)
   Genes: PF14_0484

137. acoa_prod15
   Tetradecanoyl CoA n C140CoA → Acyl-CoA  (cytoplasm)

138. acetyl-CoA C-acyltransferase (KAT8)
   3 Oxooctadecanoyl CoA + Coenzyme_A → Acetyl_CoA + Palmitoyl CoA n C160CoA  (cytoplasm)
   Genes: PF14_0484

139. acoa_prod12
   Palmitoyl CoA n C160CoA → Acyl-CoA  (cytoplasm)

140. biomass
   0.000223 10_Formyltetrahydrofolate [cytoplasm] + 0.000223 2 Octaprenyl 6 hydroxyphenol [mitochondria] + 0.01 2_Oxoglutarate [cytoplasm] + 0.1364 L_Alanine [cytoplasm] + 0.000223 S Adenosyl L methionine [cytoplasm] + 0.1349 L_Arginine [cytoplasm] + 0.6245 L_Asparagine [cytoplasm] + 0.2994 L_Aspartate [cytoplasm] + 60.01 ATP [cytoplasm] + 0.000576 Coenzyme_A [cytoplasm] + 0.0437 CTP [cytoplasm] + 0.0674 L_Cysteine [cytoplasm] + 0.02721 dATP [cytoplasm] + 0.00655 dCTP [cytoplasm] + 0.00655 dGTP [cytoplasm] + 0.02721 dTTP [cytoplasm] + 0.000223 FAD [cytoplasm] + 0.007106 Fe2 [cytoplasm] + 0.007106 Fe3 [cytoplasm] + 0.1353 L_Glutamine [cytoplasm] + 0.3505 L_Glutamate [cytoplasm] + 0.1827 Glycine [cytoplasm] + 0.003 Oxidized_glutathione [cytoplasm] + 0.087 Reduced_glutathione [cytoplasm] + 0.06241 GTP [cytoplasm] + 54.462 H2O [cytoplasm] + 0.1 hemozoin [extracellular] + 0.1063 L_Histidine [cytoplasm] + 0.3566 L_Isoleucine [cytoplasm] + 0.01 L_Lactate [extracellular] + 0.3405 L_Leucine [cytoplasm] + 0.1 lipid [cytoplasm] + 0.5124 L_Lysine [cytoplasm] + 0.01 L_Malate [cytoplasm] + 0.1019 L_Methionine [cytoplasm] + 0.000223 5 10 Methylenetetrahydrofolate [cytoplasm] + 0.001831 NAD+ [cytoplasm] + 0.000447 NADP+ [cytoplasm] + 0.011843 Ammonium [cytoplasm] + 0.1823 L_Phenylalanine [cytoplasm] + 0.000223 Protoheme [mitochondria] + 0.1085 L_Proline [cytoplasm] + 0.1 protein [cytoplasm] + 0.0479 Putrescine [cytoplasm] + 0.000223 Pyridoxal 5 phosphate [cytoplasm] + 0.000223 Riboflavin [cytoplasm] + 0.3055 L_Serine [cytoplasm] + 0.003948 Sulfate [cytoplasm] + 0.00959 Spermidine [cytoplasm] + 0.000223 5 6 7 8 Tetrahydrofolate [cytoplasm] + 0.000223 Thiamine_diphosphate [cytoplasm] + 0.2045 L_Threonine [cytoplasm] + 0.02095 L_Tryptophan [cytoplasm] + 0.1379 L_Tyrosine [cytoplasm] + 0.2219 UTP [cytoplasm] + 0.203 L_Valine [cytoplasm] → 59.81 ADP [cytoplasm] + Biomass: total [cytoplasm] + 59.81 H [cytoplasm] + 59.806 Phosphate [cytoplasm] + 0.7739 Diphosphate [cytoplasm]

141. triacylglycerol lipase (LPS)
   H2O + triacylglycerol → Lipid + diacylglycerol + H  (cytoplasm)

142. lipid1
   Lipid ⇌ Decanoate n C100 + Dodecanoate n C120 + Hexadecanoate n C160 + Hexadecenoate n C161 + Hexanoate n C60 + octadecanoate n C180 + octadecenoate n C181 + octanoate n C80 + tetradecanoate n C140 + tetradecenoate n C141  (cytoplasm)

143. lipid3
   diacylglycerol ⇌ 1 2 Diacyl sn glycerol didodecanoyl n C120 + 1 2 Diacyl sn glycerol ditetradecanoyl n C140 + 1 2 Diacyl sn glycerol ditetradec 7 enoyl n C141 + 1 2 Diacyl sn glycerol dihexadecanoyl n C160 + 1 2 Diacyl sn glycerol dihexadec 9 enoyl n C161 + 1 2 Diacyl sn glycerol dioctadecanoyl n C180 + 1 2 Diacyl sn glycerol dioctadec 11 enoyl n C181  (cytoplasm)

144. dgl_prod2
   1 2 Diacyl sn glycerol didodecanoyl n C120 → all_dgl  (cytoplasm)

145. Lipid_prod
   0.2 all_apg + 4 all_dgl + 35 all_pc + 18 all_pe + 1.5 all_pg + 4.25 all_pi + 0.519 holesterol + 14 sphingomyelin + 1.5 triacylglycerol → lipid  (cytoplasm)

146. dgl_prod3
   1 2 Diacyl sn glycerol ditetradecanoyl n C140 → all_dgl  (cytoplasm)

147. dgl_prod4
   1 2 Diacyl sn glycerol ditetradec 7 enoyl n C141 → all_dgl  (cytoplasm)

148. dgl_prod5
   1 2 Diacyl sn glycerol dihexadecanoyl n C160 → all_dgl  (cytoplasm)

149. dgl_prod6
   1 2 Diacyl sn glycerol dihexadec 9 enoyl n C161 → all_dgl  (cytoplasm)

150. dgl_prod7
   1 2 Diacyl sn glycerol dioctadecanoyl n C180 → all_dgl  (cytoplasm)

151. dgl_prod8
   1 2 Diacyl sn glycerol dioctadec 11 enoyl n C181 → all_dgl  (cytoplasm)

152. diacylglycerol cholinephosphotransferase (DAGCPT)
   CDPcholine + 0.01 diacylglycerol → CMP + H + 0.01 Phosphatidylcholine  (cytoplasm)
   Genes: PFF1375c

153. SMS
   ceramide + Phosphatidylcholine → diacylglycerol + sphingomyelin  (cytoplasm)
   Genes: PFF1215w or PFF1210w

154. DGAT
   LipidCoa + diacylglycerol → Coenzyme_A + triacylglycerol  (cytoplasm)

155. ethanolaminephosphotransferase (ETHAPT)
   CDPethanolamine + 0.01 diacylglycerol ⇌ CMP + H + 0.01 phosphatidylethanolamine  (cytoplasm)
   Genes: PFF1375c

156. PE1
   phosphatidylethanolamine didodecanoyl n C120 ⇌ phosphatidylethanolamine  (cytoplasm)

157. PE2
   phosphatidylethanolamine ditetradecanoyl n C140 ⇌ phosphatidylethanolamine  (cytoplasm)

158. PE3
   phosphatidylethanolamine ditetradec 7 enoyl n C141 ⇌ phosphatidylethanolamine  (cytoplasm)

159. PE4
   phosphatidylethanolamine dihexadecanoyl n C160 ⇌ phosphatidylethanolamine  (cytoplasm)

160. PE5
   phosphatidylethanolamine dihexadec 9enoyl n C161 ⇌ phosphatidylethanolamine  (cytoplasm)

161. PE6
   phosphatidylethanolamine dioctadecanoyl n C180 ⇌ phosphatidylethanolamine  (cytoplasm)

162. PE7
   phosphatidylethanolamine dioctadec 11 enoyl n C181 ⇌ phosphatidylethanolamine  (cytoplasm)

163. pe_prod8
   phosphatidylethanolamine → all_pe  (cytoplasm)

164. PLIPC
   Phosphatidylcholine ⇌ Choline_phosphate + diacylglycerol  (cytoplasm)
   Genes: PF10_0132

165. dgl_prod1
   diacylglycerol → all_dgl  (cytoplasm)

166. pc_prod
   Phosphatidylcholine → all_pc  (cytoplasm)

167. acoa_prod6
   Hexadecenoyl CoA n C161CoA → Acyl-CoA  (cytoplasm)

168. acoa_prod11
   Octadecenoyl CoA n C181CoA → Acyl-CoA  (cytoplasm)

169. acoa_prod14
   Stearoyl CoA n C180CoA → Acyl-CoA  (cytoplasm)

170. acoa_prod16
   Tetradecenoyl CoA n C141CoA → Acyl-CoA  (cytoplasm)

171. lipid4
   CDPdiacylglycerol ⇌ CDP 1 2 didodecanoylglycerol + CDP 1 2 dihexadec 9 enoylglycerol + CDP 1 2 dihexadecanoylglycerol + CDP 1 2 dioctadec 11 enoylglycerol + CDP 1 2 dioctadecanoylglycerol + CDP 1 2 ditetradec 7 enoylglycerol + CDP 1 2 ditetradecanoylglycerol  (cytoplasm)

172. lipid6
   Lipid ⇌ Decanoate n C100 + Dodecanoate n C120 + Hexadecanoate n C160 + Hexadecenoate n C161 + Hexanoate n C60 + octadecanoate n C180 + octadecenoate n C181 + octanoate n C80 + tetradecanoate n C140 + tetradecenoate n C141  (extracellular)

173. lipid7
   LipidCoa ⇌ Decanoyl CoA n C100CoA + Dodecanoyl CoA n C120CoA + Hexadecenoyl CoA n C161CoA + Hexanoyl CoA n C60CoA + Octanoyl CoA n C80CoA + Octadecenoyl CoA n C181CoA + Palmitoyl CoA n C160CoA + Stearoyl CoA n C180CoA + Tetradecanoyl CoA n C140CoA + Tetradecenoyl CoA n C141CoA  (extracellular)

174. lipid8
   diacylglycerol ⇌ 1 2 Diacyl sn glycerol didodecanoyl n C120 + 1 2 Diacyl sn glycerol ditetradecanoyl n C140 + 1 2 Diacyl sn glycerol ditetradec 7 enoyl n C141 + 1 2 Diacyl sn glycerol dihexadecanoyl n C160 + 1 2 Diacyl sn glycerol dihexadec 9 enoyl n C161 + 1 2 Diacyl sn glycerol dioctadecanoyl n C180 + 1 2 Diacyl sn glycerol dioctadec 11 enoyl n C181  (extracellular)

175. lipid9
   CDPdiacylglycerol ⇌ CDP 1 2 didodecanoylglycerol + CDP 1 2 dihexadec 9 enoylglycerol + CDP 1 2 dihexadecanoylglycerol + CDP 1 2 dioctadec 11 enoylglycerol + CDP 1 2 dioctadecanoylglycerol + CDP 1 2 ditetradec 7 enoylglycerol + CDP 1 2 ditetradecanoylglycerol  (extracellular)

176. 3-oxoacyl-[acyl-carrier-protein] reductase (3OAR60_ap)
   3 Oxohexanoyl acyl carrier protein + H + Nicotinamide adenine dinucleotide phosphate reduced ⇌ R 3 Hydroxyhexanoyl acyl carrier protein + NADP+  (apicoplast)
   Genes: PFI1125c

177. Crotonoyl-[acyl-carrier-protein] hydratase (3HAD60_ap)
   R 3 Hydroxyhexanoyl acyl carrier protein → H2O + trans Hex 2 enoyl acyl carrier protein  (apicoplast)
   Genes: PF13_0128

178. enoyl-[acyl-carrier-protein] reductase (NADH) (EAR60x_ap)
   H + Nicotinamide adenine dinucleotide reduced + trans Hex 2 enoyl acyl carrier protein → Hexanoyl ACP n C60ACP + NAD+  (apicoplast)
   Genes: PFF0730c

179. phosphoinositide phospholipase C (PI45BPP)
   H2O + 0.01 1 Phosphatidyl D myo inositol 4 5 bisphosphate → 0.01 diacylglycerol + H + 1D myo Inositol 1 4 5 trisphosphate  (cytoplasm)
   Genes: PF10_0132

180. inositol-polyphosphate multikinase (MI145P6K)
   ATP + 1D myo Inositol 1 4 5 trisphosphate → ADP + H + 1D-myo-Inositol 1,4,5,6-tetrakisphosphate  (cytoplasm)
   Genes: PF13_0089

181. inositol-polyphosphate multikinase (MI1456PK)
   ATP + 1D-myo-Inositol 1,4,5,6-tetrakisphosphate → ADP + H + 1D-myo-Inositol 1,3,4,5,6-pentakisphosphate  (cytoplasm)
   Genes: PF13_0089

182. CDP-diacylglycerol-inositol 3-phosphatidyltransferase (PINOS)
   0.01 CDPdiacylglycerol + myo_Inositol → CMP + H + 0.01 phosphatidyl 1D myo inositol  (cytoplasm)
   Genes: MAL13P1_82

183. phosphatidylinositol 3-kinase (PIN3K)
   ATP + 0.01 phosphatidyl 1D myo inositol → ADP + H + 0.01 phosphatidyl 1D myo 3 inositol  (cytoplasm)
   Genes: PFE0765w

184. pi_prod2
   phosphatidyl 1D myo 3 inositol → all_pi  (cytoplasm)

185. 1-phosphatidylinositol 4-kinase (PIN4K)
   ATP + 0.01 phosphatidyl 1D myo inositol → ADP + H + 0.01 phosphatidyl 1D myo 4 inositol  (cytoplasm)
   Genes: PFE0485w

186. pi_prod1
   phosphatidyl 1D myo 4 inositol → all_pi  (cytoplasm)

187. pi_prod3
   phosphatidyl 1D myo inositol → all_pi  (cytoplasm)

188. trans-pentaprenyltranstransferase (PPTT_mt)
   Isopentenyl_diphosphate + all trans Pentaprenyl diphosphate → all trans Hexaprenyl diphosphate + Diphosphate  (mitochondria)
   Genes: PFB0130w

189. trans-hexaprenyltranstransferase (HEXTT_mt)
   all trans Hexaprenyl diphosphate + Isopentenyl_diphosphate → all trans Heptaprenyl diphosphate + Diphosphate  (mitochondria)
   Genes: PFB0130w

190. hypoxanthine phosphoribosyltransferase (XPRT)
   5 Phospho alpha D ribose 1 diphosphate + Xanthine → Diphosphate + Xanthosine 5 phosphate  (cytoplasm)
   Genes: PF10_0121

191. bis(5'-nucleosyl)-tetraphosphatase (asymmetrical) (UP4UH1)
   H2O + P1,P4-Bis(5'-uridyl) tetraphosphate → 2 H + UMP + UTP  (cytoplasm)
   Genes: PFE1035c

192. AMPPT1
   ADP + UDP ⇌ AMP + UTP  (cytoplasm)
   Genes: PFD0755c

193. RNDR5
   Reduced_thioredoxin + UTP → dUDP + H2O + Oxidized_thioredoxin  (cytoplasm)
   Genes: PF10_0154 and PF14_0053 and PF14_0352

194. aconitate hydratase (ACONTac)
   Citrate ⇌ cis_Aconitate + H2O  (cytoplasm)
   Genes: PF13_0229

195. aconitate hydratase (ACONTbc)
   cis_Aconitate + H2O ⇌ Isocitrate  (cytoplasm)
   Genes: PF13_0229

196. Protein disulfide-isomerase (DSBCGT)
   protein disulfide isomerase II oxidized + 2 Reduced_glutathione → protein disulfide isomerase II reduced + Oxidized_glutathione  (cytoplasm)
   Genes: MAL8P1_17 or PF11_0352 or PF13_0272 or PF14_0694 or PFI0950w

197. Protein disulfide-isomerase (DSBGGT)
   periplasmic disulfide isomerasethiol disulphide oxidase oxidized + 2 Reduced_glutathione → periplasmic disulfide isomerasethiol disulphide oxidase reduced + Oxidized_glutathione  (cytoplasm)
   Genes: MAL8P1_17 or PF11_0352 or PF13_0272 or PF14_0694 or PFI0950w

198. MET SLV (MET_SLV)
   5 methylthio d ribose 1 phosphate → L_Methionine  (cytoplasm)

199. 2.1.1.12
   S Adenosyl L methionine + L_Methionine → S Adenosyl L homocysteine + S-Methyl-L-methionine  (cytoplasm)
   Genes: PF10_0197

200. 6-pyruvoyltetrahydropterin synthase (PTHPS2)
   2 Amino 4 hydroxy 6 erythro 1 2 3 trihydroxypropyl dihydropteridine triphosphate → 6 hydroxymethyl dihydropterin + Inorganic_triphosphate  (cytoplasm)
   Genes: PFF1360w

201. trna_ala
   tRNA_Ala ⇌  (cytoplasm)
   Genes: PF3D7_0411500 or PF3D7_0620800 or PF3D7_0702700

202. trna_asp
   tRNA_Asp ⇌  (cytoplasm)
   Genes: PF3D7_0714700

203. trna_cys
   tRNA_Cys ⇌  (cytoplasm)
   Genes: PF3D7_1370100

204. trna_gly
   tRNA_Gly ⇌  (cytoplasm)
   Genes: PF3D7_1103200 or PF3D7_1370200

205. trna_his
   tRNA_His ⇌  (cytoplasm)
   Genes: PF3D7_0706900

206. trna_ile
   tRNA_Ile ⇌  (cytoplasm)
   Genes: PF3D7_0312700 or PF3D7_0410200

207. trna_leu
   tRNA_Leu ⇌  (cytoplasm)
   Genes: PF3D7_0510600 or PF3D7_0527800 or PF3D7_0620900 or PF3D7_0714800 or PF3D7_1103300

208. trna_lys
   tRNA_Lys ⇌  (cytoplasm)
   Genes: PF3D7_0707100 or PF3D7_0707000

209. trna_pro
   tRNA_Pro ⇌  (cytoplasm)
   Genes: PF3D7_1216800 or PF3D7_1418400 or PF3D7_1339200

210. trna_secys
   tRNA_SeCys ⇌  (cytoplasm)
   Genes: PF3D7_1438200

211. trna_ser
   tRNA_Ser ⇌  (cytoplasm)
   Genes: PF3D7_0410100 or PF3D7_0621600 or PF3D7_0714900 or PF3D7_1337600

212. trna_thr
   tRNA_Thr ⇌  (cytoplasm)
   Genes: PF3D7_0706800 or PF3D7_0730700 or PF3D7_1355400

213. trna_tyr
   tRNA_Tyr ⇌  (cytoplasm)
   Genes: PF3D7_0702800

214. trna_val
   tRNA_Val ⇌  (cytoplasm)
   Genes: PF3D7_0312600 or PF3D7_0730600 or PF3D7_1251900

215. trna_arg
   tRNA_Arg ⇌  (cytoplasm)
   Genes: PF3D7_0529600 or PF3D7_1370000 or PF3D7_1369800 or PF3D7_1341000

216. trna_met
   tRNA_Met ⇌  (cytoplasm)
   Genes: PF3D7_1438300 or PF3D7_1339100

217. trna_asn
   tRNA_Asn ⇌  (cytoplasm)
   Genes: PF3D7_0403000

218. trna_gln
   tRNA_Gln ⇌  (cytoplasm)
   Genes: PF3D7_0203500

219. trna_glu
   tRNA_Glu ⇌  (cytoplasm)
   Genes: PF3D7_0411600 or PF3D7_0527700 or PF3D7_1252000

220. trna_phe
   tRNA_Phe ⇌  (cytoplasm)
   Genes: PF3D7_0514400

221. trna_trp
   tRNA_Trp ⇌  (cytoplasm)
   Genes: PF3D7_1369900

222. fldox_exp
   → flavodoxin_oxidized  (apicoplast)
   Genes: PFI1140w

223. FLDO_ap
   2 flavodoxin_oxidized + H + Nicotinamide adenine dinucleotide phosphate reduced → 2 flavodoxin_reduced + NADP+  (apicoplast)

224. FLDR_ap
   2 flavodoxin_reduced + NADP+ → 2 flavodoxin_oxidized + H + Nicotinamide adenine dinucleotide phosphate reduced  (apicoplast)
   Genes: PF07_0085 or PF11_0407 or PFF1115w

225. 2dr_p
   2 Deoxy D ribose 5 phosphate ⇌ 2 Deoxy D ribose 1 phosphate  (cytoplasm)

226. acp_exp
   → apoprotein acyl carrier protein  (cytoplasm)
   Genes: PFB0385w

227. uri_gf
   ATP + Uridine → ADP + UMP  (cytoplasm)

228. mthgxl_s
   Dihydroxyacetone_phosphate → Methylglyoxal  (cytoplasm)

229. ACP1
   FMN + H2O → Phosphate + Riboflavin  (cytoplasm)
   Genes: PFI0880c or PF14_0282 or PF14_0036

230. THZPSN_mt
   L_Cysteine + 1 deoxy D xylulose 5 phosphate + L_Tyrosine → 4 Hydroxy benzyl alcohol + 4 Methyl 5 2 hydroxyethyl thiazole + L_Alanine + CO2  (mitochondria)
   Genes: (MAL7P1_150 or PF07_0068) and (PF13_0182 or PF13_0344)

231. DHCRD1
   dihydroceramide + NADP+ + 0.5 O2 → ceramide + H2O + H + Nicotinamide adenine dinucleotide phosphate reduced  (cytoplasm)

232. 2_7_8_3
   CDPcholine + ceramide + H → CMP + sphingomyelin  (cytoplasm)
   Genes: PFF1215w or PFF1210w

233. DHCRD2
   dihydroceramide + FAD + 0.5 O2 → ceramide + FADH2 + H2O  (cytoplasm)

234. HBZOPT_mt
   4_Hydroxybenzoate + all trans Octaprenyl diphosphate → 3 Octaprenyl 4 hydroxybenzoate + 2 Diphosphate  (mitochondria)
   Genes: PFF0370w

235. OPHBDC_mt
   3 Octaprenyl 4 hydroxybenzoate + H → 2_Octaprenylphenol + CO2  (mitochondria)

236. OPHHX_mt
   2_Octaprenylphenol + Nicotinamide adenine dinucleotide phosphate reduced + 0.5 O2 → 2 Octaprenyl 6 hydroxyphenol + H2O + NADP+  (mitochondria)
   Genes: PF08_0068

237. OHPHM_mt
   2 Octaprenyl 6 hydroxyphenol + S Adenosyl L methionine → 2 Octaprenyl 6 methoxyphenol + S Adenosyl L homocysteine + H  (mitochondria)
   Genes: MAL7P1_130 or PFI0815c

238. OMPHHX mt (OMPHHX_mt)
   2 Octaprenyl 6 methoxyphenol + 0.5 O2 → 2 Octaprenyl 6 methoxy 1 4 benzoquinol  (mitochondria)
   Genes: PF08_0068

239. OMBZLM_mt
   2 Octaprenyl 6 methoxy 1 4 benzoquinol + S Adenosyl L methionine → 2 Octaprenyl 3 methyl 6 methoxy 1 4 benzoquinol + S Adenosyl L homocysteine + H  (mitochondria)
   Genes: PFB0220w or PFD0350w

240. OMMBLHX_mt
   2 Octaprenyl 3 methyl 6 methoxy 1 4 benzoquinol + 0.5 O2 → 2 Octaprenyl 3 methyl 5 hydroxy 6 methoxy 1 4 benzoquinol  (mitochondria)
   Genes: PF08_0068

241. DMQMT_mt
   2 Octaprenyl 3 methyl 5 hydroxy 6 methoxy 1 4 benzoquinol + S Adenosyl L methionine → S Adenosyl L homocysteine + H + Ubiquinol_8  (mitochondria)
   Genes: MAL7P1_130 or PFI0815c

242. GLUDy_ap
   L_Glutamate + H2O + NADP+ ⇌ 2_Oxoglutarate + Nicotinamide adenine dinucleotide phosphate reduced + Ammonia  (apicoplast)
   Genes: PF14_0286

243. DOLPMT3
   0.1 Dolichyl phosphate D-mannose + 0.1 alpha-D-Mannosyl)6-beta-D-mannosyl-diacetylchitobiosyldiphosphodolichol → 0.1 Dolichol_phosphate + H + 0.1 alpha-D-Mannosyl)7-beta-D-mannosyl-diacetylchitobiosyldiphosphodolichol  (cytoplasm)
   Genes: MAL13P1_210

244. DOLPMT4
   0.1 Dolichyl phosphate D-mannose + 0.1 alpha-D-Mannosyl)7-beta-D-mannosyl-diacetylchitobiosyldiphosphodolichol → 0.1 Dolichol_phosphate + H + 0.1 alpha-D-Mannosyl)8-beta-D-mannosyl-diacetylchitobiosyldiphosphodolichol  (cytoplasm)
   Genes: MAL13P1_210

245. HMGLB
   Hemoglobin [cytoplasm] → 36 L_Alanine [cytoplasm] + 6 L_Arginine [cytoplasm] + 10 L_Asparagine [cytoplasm] + 15 L_Aspartate [cytoplasm] + 3 L_Cysteine [cytoplasm] + 4 L_Glutamine [cytoplasm] + 12 L_Glutamate [cytoplasm] + 20 Glycine [cytoplasm] + 19 L_Histidine [cytoplasm] + 36 L_Leucine [cytoplasm] + 22 L_Lysine [cytoplasm] + 5 L_Methionine [cytoplasm] + 15 L_Phenylalanine [cytoplasm] + Protoheme C34H30FeN4O4 [fv] + 14 L_Proline [cytoplasm] + 16 L_Serine [cytoplasm] + 16 L_Threonine [cytoplasm] + 3 L_Tryptophan [cytoplasm] + 6 L_Tyrosine [cytoplasm] + 31 L_Valine [cytoplasm]
   Genes: ((PF14_0076 and PF14_0077 and PF14_0078 and PF14_0075 and PF13_0133 and PF3D7_0311700 and PF3D7_1033800 and PF3D7_1465700 and PF3D7_1430200 and PF3D7_0808200) or (PF11_0161 and PF11_0162 and PF11_0165)) and MAL13P1_56 and PF14_0015 and PF14_0517 and PFI1570c and PF11_0174 and PFL2290w and PF13_0322 and PF14_0439 and PFE1360c and MAL8P1_140 and PF10_0150 and PF14_0327 and PFF1430c and PFE0355c and PFE0370c and PF11_0381 and PF14_0574

246. cys_br
   L-Cystine + H + Nicotinamide adenine dinucleotide reduced ⇌ 2 L_Cysteine + NAD+  (cytoplasm)

247. GLNGLU
   ADP + L Glutaminyl tRNA Gln + L_Glutamate + Phosphate ⇌ ATP + L_Glutamine + L Glutamyl tRNA Glu  (cytoplasm)
   Genes: PFD0780w and PFF1395c

248. Protein
   0.1364 L Alanyl tRNA Ala + 0.1349 L Arginyl tRNA Arg + 0.6245 L Asparaginyl tRNA Asn + 0.2994 L Aspartyl tRNA Asp + 0.0674 L Cysteinyl tRNA Cys + 0.1 N Formylmethionyl tRNA + 0.1353 L Glutaminyl tRNA Gln + 0.3505 L Glutamyl tRNA Glu + 0.1827 Glycyl tRNA Gly + 0.1063 L Histidyl tRNA His + 0.3566 L Isoleucyl tRNA Ile + 0.3405 L Leucyl tRNA Leu + 0.5124 L Lysine tRNA Lys + 0.1019 L Methionyl tRNA Met + 0.1823 L Phenylalanyl tRNA Phe + 0.1085 L Prolyl tRNA Pro + 0.3055 L Seryl tRNA Ser + 0.2045 L Threonyl tRNA Thr + 0.02095 L Tryptophanyl tRNA Trp + 0.1379 L Tyrosyl tRNA Tyr + 0.203 L Valyl tRNA Val → protein  (cytoplasm)

249. HMBZ
   Protoheme C34H30FeN4O4 → hemozoin  (fv)
   Genes: PF14_0446

250. PSSA11612140
   cdp11612140g + L_Serine ⇌ CMP + H + ps11612140  (cytoplasm)
   Genes: MAL13P1_335

251. PSD11612140
   H + ps11612140 ⇌ CO2 + pe11612140  (cytoplasm)
   Genes: PFI1370c

252. DUMPK
   ATP + dUMP → ADP + dUDP  (cytoplasm)
   Genes: PFL2465c

253. 1_7_1_3_mt
   H + Nicotinamide adenine dinucleotide phosphate reduced + Nitrate → H2O + NADP+ + Nitrite  (mitochondria)
   Genes: PF13_0353

254. nitrite reductase [NAD(P)H] (NTRIR2x_mt)
   5 H + 3 Nicotinamide adenine dinucleotide reduced + Nitrite → 2 H2O + 3 NAD+ + Ammonium  (mitochondria)
   Genes: PF07_0085

255. 1_7_1_1_mt
   H + Nicotinamide adenine dinucleotide reduced + Nitrate → H2O + NAD+ + Nitrite  (mitochondria)
   Genes: PF13_0353

256. HMT
   S Adenosyl L methionine + L_Homocysteine → 2 L_Methionine  (cytoplasm)
   Genes: PFL1625w

257. ORNCT
   Carbamoyl_phosphate + Ornithine → citrul + Phosphate  (cytoplasm)
   Genes: MAL13P1_221

258. PNTH
   H2O + pnte ⇌ 2aeth + R_Pantothenate  (cytoplasm)

259. PNTK2
   ATP + pnte → ADP + Pantetheine 4 phosphate  (cytoplasm)
   Genes: PF14_0200

260. PSTK
   ATP + L Seryl tRNA Sec ⇌ ADP + psertrna_sec  (cytoplasm)
   Genes: PFA0185w

261. PYRDAT
   Pyridoxal → pyrdat  (cytoplasm)
   Genes: MAL13P1_324 or PF14_0088

262. 2.4.1.141
   N-Acetyl-D-glucosaminyldiphosphodolichol, human liver homolog + UDP N acetyl D glucosamine ⇌ alpha-D-Glucosyl)3-(alpha-D-mannosyl)8-beta-D-mannosyl-diacetylchitobiosyldiphosphodolichol + UDP  (cytoplasm)
   Genes: PFB0515w or MAL8P1_133

263. THZPSN_mt2
   L_Cysteine + 1 deoxy D xylulose 5 phosphate + Glycine → 4 Hydroxy benzyl alcohol + 4 Methyl 5 2 hydroxyethyl thiazole + L_Alanine + CO2  (mitochondria)
   Genes: (MAL7P1_150 or PF07_0068) and (PF13_0182 or PF13_0344)

264. PYK_ap2
   GDP C10H12N5O11P2 + H + Phosphoenolpyruvate → GTP C10H12N5O14P3 + Pyruvate  (apicoplast)
   Genes: PF10_0363

265. AMPPT2
   ADP + GDP ⇌ AMP + GTP  (cytoplasm)
   Genes: PFD0755c

266. SPMS2
   S_Adenosylmethioninamine + Spermidine → 5_Methylthioadenosine + H + sperm  (cytoplasm)
   Genes: PF11_0301

267. adenosine deaminase (MTAADA)
   5_Methylthioadenosine + H2O + H → 5_methylthioinosine + Ammonium  (cytoplasm)
   Genes: PF10_0289

268. Gp4Ghydrolase,assymetrically (GP4GH1)
   P1 P4 Bis 5 guanosyl tetraphosphate + H2O → GMP + GTP + 2 H  (cytoplasm)
   Genes: PFE1035c

269. CYOR_u6m_mt
   2 Ferricytochrome_c + Ubiquinol_8 → 2 Ferrocytochrome_c + 2 H + Ubiquinone_8  (mitochondria)
   Genes: PF14_0248 and PF14_0373 and PF10_0120 and PF3D7_0211300 and mal_mito_3

270. DHORD2_mt
   S_Dihydroorotate + Ubiquinone_8 → Orotate + Ubiquinol_8  (mitochondria)
   Genes: PFF0160c

271. SMPD3l_host
   H2O + sphmyln_host → Choline_phosphate + ceramide + H  (cytoplasm)
   Genes: PFL1870c

272. SPODMc
   2 H + 2 Superoxide_anion → Hydrogen_peroxide + O2  (cytoplasm)
   Genes: PF08_0071

273. SPODM_mt
   2 H + 2 Superoxide_anion → Hydrogen_peroxide + O2  (mitochondria)
   Genes: PFF1130c

274. THIORDXi_mt
   ROOH + Hydrogen_peroxide + Reduced_thioredoxin → ROH + 2 H2O + Oxidized_thioredoxin  (mitochondria)
   Genes: PFL0725w

275. GST12_c
   Reduced_glutathione + protein_t → gthox_protein  (cytoplasm)
   Genes: PF3D7_1419300

276. GST12_e
   Reduced_glutathione + protein_t → gthox_protein  (extracellular)
   Genes: PF3D7_1121600

277. THIORDXi_mt2
   proteinSS + Reduced_thioredoxin → proteinSHSH + Oxidized_thioredoxin  (mitochondria)
   Genes: PFL0725w

278. MDHc
   L_Malate + NAD+ ⇌ H + Nicotinamide adenine dinucleotide reduced + Oxaloacetate  (cytoplasm)
   Genes: PFF0895w

279. GHMT2r_ap
   L-Serine + 5,6,7,8-Tetrahydrofolate ⇌ Glycine + H2O + 5,10-Methylenetetrahydrofolate  (apicoplast)
   Genes: PFL1720w

280. GLYCL_mt
   Glycine + NAD+ + 5 6 7 8 Tetrahydrofolate ⇌ CO2 + 5 10 Methylenetetrahydrofolate + Nicotinamide adenine dinucleotide reduced + Ammonium  (mitochondria)
   Genes: (PF13_0345 or MAL13P1.390 or PF14_0497) and PFL1550w and PF11_0339

281. DAGK11612140
   11612140dgr + ATP ⇌ ADP + H + pa11612140  (cytoplasm)
   Genes: PF14_0681 or PFI1485c

282. DASYN11612140
   CTP + H + pa11612140 ⇌ cdp11612140g  (cytoplasm)
   Genes: PF14_0097

283. pe_prod1
   phosphatidylethanolamine didodecanoyl n C120 → all_pe  (cytoplasm)

284. pe_prod2
   phosphatidylethanolamine ditetradecanoyl n C140 → all_pe  (cytoplasm)

285. pe_prod3
   phosphatidylethanolamine ditetradec 7 enoyl n C141 → all_pe  (cytoplasm)

286. pe_prod4
   phosphatidylethanolamine dihexadecanoyl n C160 → all_pe  (cytoplasm)

287. pe_prod5
   phosphatidylethanolamine dihexadec 9enoyl n C161 → all_pe  (cytoplasm)

288. pe_prod6
   phosphatidylethanolamine dioctadecanoyl n C180 → all_pe  (cytoplasm)

289. pe_prod7
   phosphatidylethanolamine dioctadec 11 enoyl n C181 → all_pe  (cytoplasm)

290. pe_prod9
   1 Acyl sn glycero 3 phosphoethanolamine n C120 → all_pe  (cytoplasm)

291. pe_prod10
   1 Acyl sn glycero 3 phosphoethanolamine n C140 → all_pe  (cytoplasm)

292. pe_prod11
   1 Acyl sn glycero 3 phosphoethanolamine n C141 → all_pe  (cytoplasm)

293. pe_prod12
   1 Acyl sn glycero 3 phosphoethanolamine n C160 → all_pe  (cytoplasm)

294. pe_prod13
   1 Acyl sn glycero 3 phosphoethanolamine n C161 → all_pe  (cytoplasm)

295. pe_prod14
   1 Acyl sn glycero 3 phosphoethanolamine n C180 → all_pe  (cytoplasm)

296. pe_prod15
   1 Acyl sn glycero 3 phosphoethanolamine n C181 → all_pe  (cytoplasm)

297. pe_prod16
   2 Acyl sn glycero 3 phosphoethanolamine n C120 → all_pe  (cytoplasm)

298. pe_prod17
   2 Acyl sn glycero 3 phosphoethanolamine n C140 → all_pe  (cytoplasm)

299. pe_prod18
   2 Acyl sn glycero 3 phosphoethanolamine n C141 → all_pe  (cytoplasm)

300. pe_prod19
   2 Acyl sn glycero 3 phosphoethanolamine n C160 → all_pe  (cytoplasm)

301. pe_prod20
   2 Acyl sn glycero 3 phosphoethanolamine n C161 → all_pe  (cytoplasm)

302. pe_prod21
   2 Acyl sn glycero 3 phosphoethanolamine n C180 → all_pe  (cytoplasm)

303. pe_prod22
   2 Acyl sn glycero 3 phosphoethanolamine n C181 → all_pe  (cytoplasm)

304. ps_prod1
   phosphatidylserine didodecanoyl n C120 → all_ps  (cytoplasm)

305. ps_prod2
   phosphatidylserine ditetradecanoyl n C140 → all_ps  (cytoplasm)

306. ps_prod3
   phosphatidylserine ditetradec 7 enoyl n C141 → all_ps  (cytoplasm)

307. ps_prod4
   phosphatidylserine dihexadecanoyl n C160 → all_ps  (cytoplasm)

308. ps_prod5
   phosphatidylserine dihexadec 9 enoyl n C161 → all_ps  (cytoplasm)

309. ps_prod6
   phosphatidylserine dioctadecanoyl n C180 → all_ps  (cytoplasm)

310. ps_prod7
   phosphatidylserine dioctadec 11 enoyl n C181 → all_ps  (cytoplasm)

311. pi_prod4
   phosphatidylinositol → all_pi  (cytoplasm)

312. pg_prod1
   Phosphatidylglycerol didodecanoyl n C120 → all_pg  (cytoplasm)

313. pg_prod2
   Phosphatidylglycerol ditetradecanoyl n C140 → all_pg  (cytoplasm)

314. pg_prod3
   Phosphatidylglycerol ditetradec 7 enoyl n C141 → all_pg  (cytoplasm)

315. pg_prod4
   Phosphatidylglycerol dihexadecanoyl n C160 → all_pg  (cytoplasm)

316. pg_prod5
   Phosphatidylglycerol dihexadec 9 enoyl n C161 → all_pg  (cytoplasm)

317. pg_prod6
   Phosphatidylglycerol dioctadecanoyl n C180 → all_pg  (cytoplasm)

318. pg_prod7
   Phosphatidylglycerol dioctadec 11 enoyl n C181 → all_pg  (cytoplasm)

319. acylpg_prod1
   acyl phosphatidylglycerol n C120 → all_apg  (cytoplasm)

320. acylpg_prod2
   acyl phosphatidylglycerol n C140 → all_apg  (cytoplasm)

321. acylpg_prod3
   acyl phosphatidylglycerol n C141 → all_apg  (cytoplasm)

322. acylpg_prod4
   acyl phosphatidylglycerol n C160 → all_apg  (cytoplasm)

323. acylpg_prod5
   acyl phosphatidylglycerol n C161 → all_apg  (cytoplasm)

324. acylpg_prod6
   acyl phosphatidylglycerol n C180 → all_apg  (cytoplasm)

325. acylpg_prod7
   acyl phosphatidylglycerol n C181 → all_apg  (cytoplasm)

326. acoa_prod2
   Acetoacetyl_CoA → Acyl-CoA  (cytoplasm)

327. acoa_prod8
   Malonyl CoA C24H33N7O19P3S → Acyl-CoA  (cytoplasm)

328. acoa_prod10
   Octadecynoyl CoA n C182CoA → Acyl-CoA  (cytoplasm)

329. acoa_prod13
   Propanoyl_CoA → Acyl-CoA  (cytoplasm)

330. GTHOr_ap
   Oxidized glutathione + H + Nicotinamide adenine dinucleotide phosphate reduced ⇌ 2 Reduced glutathione + NADP+  (apicoplast)
   Genes: PF14_0192

331. GTHP_ap
   ROOH + 2 Reduced glutathione + Hydrogen peroxide → ROH + Oxidized glutathione + 2 H2O  (apicoplast)
   Genes: PFL0595c

332. GTHP_ap2
   2 Reduced glutathione + proteinSS → Oxidized glutathione + proteinSHSH  (apicoplast)
   Genes: PFL0595c